One subsystem of Path2Models BMID000000142362, a genome-scale metabolic model of Neisseria meningitidis serogroup B / serotype 15 (strain H44/76): 12 reactions and 14 genes.
The model assigns no subsystems; reactions are grouped by the KEGG pathway of their KEGG reaction, so a group may be only a fragment of its pathway. Arrows are two-way because the pipeline did not curate directions.

reaction | equation | compartment | EC | gene rule | PMID
isocitrate hydro-lyase (cis-aconitate-forming) | H2O + cis-aconitate(3-) ⇌ isocitrate(3-) | intracellular | 4.2.1.3 | NMBH4476_0426 or NMBH4476_0659 | -
citrate hydro-lyase (cis-aconitate-forming) | H2O + cis-aconitate(3-) ⇌ citrate | intracellular | 4.2.1.3, 4.2.1.4 | NMBH4476_0426 or NMBH4476_0659 | -
acetyl-CoA:oxaloacetate C-acetyltransferase (thioester-hydrolysing) | H2O + acetyl-CoA(4-) + oxaloacetate ⇌ H(+) + CoA + citrate | intracellular | 2.3.3.1, 2.3.3.3, 4.1.3.7 | NMBH4476_1219 | -
L-Glutamate:ammonia ligase (ADP-forming) | H(+) + L-glutamine zwitterion + ADP + phosphate ⇌ NH4(+) + ATP + L-glutamate | intracellular | 6.3.1.2 | NMBH4476_0355 | -
glycine synthase | glycine + (6S)-5,6,7,8-tetrahydrofolate + NAD(+) ⇌ NADH(2-) + CO(2) + NH4(+) + (6R)-5,10-methylenetetrahydrofolate | intracellular | 1.4.4.2, 1.8.1.4, 2.1.2.10 | NMBH4476_1615 or NMBH4476_1616 | -
5,10-Methylenetetrahydrofolate:glycine hydroxymethyltransferase | (6R)-5,10-methylenetetrahydrofolate + H2O + glycine ⇌ L-serine + (6S)-5,6,7,8-tetrahydrofolate | intracellular | 2.1.2.1 | NMBH4476_1115 or NMBH4476_1616 | -
L-Serine:glyoxylate aminotransferase | L-serine + glyoxylate ⇌ glycine + 3-hydroxypyruvate | intracellular | 2.6.1.45 | NMBH4476_1115 | -
glycolaldehyde:NAD+ oxidoreductase | H2O + glycolaldehyde + NAD(+) ⇌ 2 H(+) + NADH(2-) + glycolate | intracellular | 1.2.1.21 | NMBH4476_1906 | -
2-Phosphoglycolate phosphohydrolase | H2O + 2-phosphonatoglycolate(3-) ⇌ glycolate + phosphate | intracellular | 3.1.3.18 | NMBH4476_0744 or NMBH4476_1570 or NMBH4476_1775 | -
ATP:(R)-glycerate 3-phosphotransferase | H(+) + 3-phospho-D-glycerate + ADP ⇌ D-glycerate + ATP | intracellular | 2.7.1.31 | NMBH4476_0944 | -
4-hydroxy-2-oxoglutarate glyoxylate-lyase (pyruvate-forming) | pyruvate + glyoxylate ⇌ 4-hydroxy-2-oxoglutarate(2-) | intracellular | 4.1.1.3, 4.1.2.14, 4.1.3.16 | NMBH4476_0823 | -
hydrogen-peroxide:hydrogen-peroxide oxidoreductase | 2 H2O + dioxygen ⇌ 2 hydrogen peroxide | intracellular | 1.11.1.21, 1.11.1.6 | NMBH4476_0215 | -

Genes: NMBH4476_0426, NMBH4476_0659, NMBH4476_1219, NMBH4476_0355, NMBH4476_0944, NMBH4476_1115, NMBH4476_1616, NMBH4476_0823, NMBH4476_1906, NMBH4476_0744, NMBH4476_1570, NMBH4476_1775, NMBH4476_1615, NMBH4476_0215

Subsystem: Glyoxylate and dicarboxylate metabolism